Pantothenate and CoA biosynthesis - Methylomonas sp. LL1
KEGG pathway mell00770
Organism: Methylomonas sp. LL1 (Prokaryotes > Bacteria > other Gammaproteobacteria > Methylomonas)
Projected from a reference pathway through KEGG orthologs, so not all of it need apply to this organism.
Class: Metabolism > Metabolism of cofactors and vitamins

Pantothenate biosynthesis, valine/L-aspartate => pantothenate (module M00119, complete in this genome):
Step 1: L-Valine <=> 3-Methyl-2-oxobutanoic acid. L-Valine + 2-Oxoglutarate <=> 3-Methyl-2-oxobutanoic acid + L-Glutamate (R01214, EC 2.6.1.42). Catalysed by branched-chain amino acid aminotransferase: IVG45_04335, ilvE (IVG45_05795).
Step 2: 3-Methyl-2-oxobutanoic acid => 2-Dehydropantoate. 5,10-Methylenetetrahydrofolate + 3-Methyl-2-oxobutanoic acid + H2O <=> Tetrahydrofolate + 2-Dehydropantoate (R01226, EC 2.1.2.11). Catalysed by 3-methyl-2-oxobutanoate hydroxymethyltransferase: panB (IVG45_15255).
Step 3: 2-Dehydropantoate <=> (R)-Pantoate. (R)-Pantoate + NADP+ <=> 2-Dehydropantoate + NADPH + H+ (R02472, EC 1.1.1.169). Catalysed by 2-dehydropantoate 2-reductase: IVG45_15480.
Step 4: New starting compound: L-Aspartate => beta-Alanine. L-Aspartate <=> beta-Alanine + CO2 (R00489, EC 4.1.1.11). Catalysed by aspartate 1-decarboxylase: IVG45_15265.
Step 5: (R)-Pantoate + beta-Alanine => Pantothenate. ATP + (R)-Pantoate + beta-Alanine <=> AMP + Diphosphate + Pantothenate (R02473, EC 6.3.2.1). Catalysed by pantoate--beta-alanine ligase: IVG45_15260.

Coenzyme A biosynthesis, pantothenate => CoA (module M00120, complete in this genome):
Step 1: Pantothenate => D-4'-Phosphopantothenate. ATP + Pantothenate <=> ADP + D-4'-Phosphopantothenate (R03018, EC 2.7.1.33). Catalysed by type III pantothenate kinase: IVG45_05570.
Step 2: D-4'-Phosphopantothenate => (R)-4'-Phosphopantothenoyl-L-cysteine. CTP + D-4'-Phosphopantothenate + L-Cysteine <=> CMP + Diphosphate + (R)-4'-Phosphopantothenoyl-L-cysteine (R04231, EC 6.3.2.5). Catalysed by phosphopantothenoylcysteine decarboxylase / phosphopantothenate---cysteine ligase: coaBC (IVG45_21870).
Step 3: (R)-4'-Phosphopantothenoyl-L-cysteine => Pantetheine 4'-phosphate. (R)-4'-Phosphopantothenoyl-L-cysteine <=> Pantetheine 4'-phosphate + CO2 (R03269, EC 4.1.1.36). Catalysed by phosphopantothenoylcysteine decarboxylase / phosphopantothenate---cysteine ligase: coaBC.
Step 4: Pantetheine 4'-phosphate <=> Dephospho-CoA. ATP + Pantetheine 4'-phosphate <=> Diphosphate + Dephospho-CoA (R03035, EC 2.7.7.3). Catalysed by pantetheine-phosphate adenylyltransferase: coaD (IVG45_18480).
Step 5: Dephospho-CoA => CoA. ATP + Dephospho-CoA <=> ADP + CoA (R00130, EC 2.7.1.24). Catalysed by dephospho-CoA kinase: IVG45_19435.

Further reactions:
* Pantetheine 4'-phosphate <=> Dephospho-CoA. Dephospho-CoA + H2O <=> Pantetheine 4'-phosphate + AMP (R03036, EC 3.6.1.9). Catalysed by nucleoside triphosphate diphosphatase: mazG (IVG45_05135).
* CoA + Apo-[acyl-carrier protein] => Acyl-carrier protein + Adenosine 3',5'-bisphosphate. CoA + Apo-[acyl-carrier protein] <=> Adenosine 3',5'-bisphosphate + Acyl-carrier protein (R01625, EC 2.7.8.-). Catalysed by 4'-phosphopantetheinyl transferase: IVG45_11390.
* Pyruvate => (S)-2-Acetolactate. (S)-2-Acetolactate + CO2 <=> 2 Pyruvate (R00226, EC 2.2.1.6). Catalysed by acetolactate synthase I/II/III large subunit: IVG45_11395; acetolactate synthase I/III small subunit: ilvN (IVG45_11400).
* (S)-2-Acetolactate => (R)-2,3-Dihydroxy-3-methylbutanoate. (R)-2,3-Dihydroxy-3-methylbutanoate + NADP+ <=> (S)-2-Acetolactate + NADPH + H+ (R04439, EC 1.1.1.86). Catalysed by ketol-acid reductoisomerase: ilvC (IVG45_11405).
* (R)-2,3-Dihydroxy-3-methylbutanoate => 3-Methyl-2-oxobutanoic acid. (R)-2,3-Dihydroxy-3-methylbutanoate <=> 3-Methyl-2-oxobutanoic acid + H2O (R04441, EC 4.2.1.9). Catalysed by dihydroxy-acid dehydratase: ilvD (IVG45_20795).
* Pantetheine => Pantetheine 4'-phosphate. ATP + Pantetheine <=> ADP + Pantetheine 4'-phosphate (R02971, EC 2.7.1.33). Catalysed by type III pantothenate kinase: IVG45_05570.
* N-((R)-Pantothenoyl)-L-cysteine => (R)-4'-Phosphopantothenoyl-L-cysteine. ATP + N-((R)-Pantothenoyl)-L-cysteine <=> ADP + (R)-4'-Phosphopantothenoyl-L-cysteine (R04391, EC 2.7.1.33). Catalysed by type III pantothenate kinase: IVG45_05570.

Modules complete in this genome:
* Valine/isoleucine biosynthesis, pyruvate => valine / 2-oxobutanoate => isoleucine (M00019)
* Pantothenate biosynthesis, valine/L-aspartate => pantothenate (M00119)
* Coenzyme A biosynthesis, pantothenate => CoA (M00120)
